2702.501 (emmamglass/bacterialvaginosis_interactions): Alanine, aspartate and glutamate metabolism
Organism: Gardnerella vaginalis
11 reactions and 15 genes.
The model file names no subsystems; reactions are grouped by the subsystem or pathway that their identifiers have in BiGG, VMH, KEGG or MetaCyc, so a group may be only a fragment of its pathway.
The model names genes by KEGG entries, such as gva:HMPREF0424_0674. These are probably homologs, not this organism's own genes.

1. ARGSS (rxn27717_c), EC 6.3.4.5
   Citrulline + ATP + L-Aspartate -> L-Argininosuccinate + PPi + AMP + 2 H+  (cytosol)
   Genes: gva:HMPREF0424_0674

2. 2-(Nomega-L-arginino)succinate arginine-lyase (fumarate-forming) (rxn27716_c), EC 4.3.2.1
   L-Argininosuccinate <-> L-Arginine + Fumarate  (cytosol)
   Genes: gva:HMPREF0424_0675

3. Aspartate Racemase (rxn00348_c), EC 5.1.1.13
   L-Aspartate <-> D-Aspartate  (cytosol)
   Genes: gva:HMPREF0424_0465

4. GOGAT (rxn27889_c), EC 1.4.1.13
   NADP + 2 L-Glutamate <-> 2-Oxoglutarate + NADPH + L-Glutamine + H+  (cytosol)
   Genes: mcg:GL4_3123 or abat:CFX1CAM_1628

5. Glutamate Dehydrogenase 2 (rxn27887_c), EC 1.4.1.3, 1.4.1.4
   H2O + NADP + L-Glutamate <-> NADPH + NH3 + 2-Oxoglutarate + H+  (cytosol)
   Genes: mcg:GL4_3123 or abat:CFX1CAM_1628

6. ALT (rxn38029_c), EC 2.6.1.2
   2-Oxoglutarate + L-Alanine <-> Pyruvate + L-Glutamate  (cytosol)
   Genes: gva:HMPREF0424_0819 or gva:HMPREF0424_1311

7. 2-oxoglutarate-glutamate aminotransferase (rxn30355_c), EC 2.6.1.1
   2-Oxoglutarate + L-Aspartate <-> Oxaloacetate + L-Glutamate  (cytosol)
   Genes: gva:HMPREF0424_1220

8. Glutamate-Ammonia Ligase (rxn19836_c), EC 6.3.1.2
   ATP + NH3 + L-Glutamate -> ADP + Phosphate + L-Glutamine + H+  (cytosol)
   Genes: gva:HMPREF0424_1112 or gva:HMPREF0424_1140

9. GLUN (rxn30680_c), EC 3.5.1.2, 3.5.1.38, 6.3.5.4
   H2O + L-Glutamine -> NH3 + L-Glutamate  (cytosol)
   Genes: gva:HMPREF0424_0917 or haxi:HAALTHF_04080n or gva:HMPREF0424_0918

10. Glucosamine--Fructose-6-Phosphate Aminotransferase (Isomerizing) (rxn32371_c), EC 2.6.1.16
   L-Glutamine + D-fructose-6-phosphate <-> L-Glutamate + D-Glucosamine phosphate  (cytosol)
   Genes: gva:HMPREF0424_1065

11. AS (rxn38046_c), EC 6.3.5.4
   H2O + ATP + L-Aspartate + L-Glutamine -> L-Asparagine + PPi + AMP + L-Glutamate + 2 H+  (cytosol)
   Genes: gva:HMPREF0424_0474